beta-Alanine metabolism in Neisseria cinerea
Subsystem of 483.52 (emmamglass/Bacterial_Pathogens_GENRE_Database), a genome-scale metabolic model of Neisseria cinerea. It holds 4 reactions and 4 genes.
The model file names no subsystems; reactions are grouped by the subsystem or pathway that their identifiers have in BiGG, VMH, KEGG or MetaCyc, so a group may be only a fragment of its pathway.
The model names genes by KEGG entries, such as dex:HWD60_13890. These are probably homologs, not this organism's own genes.

- 3-Hydroxypropanoyl-CoA <-> Acrylyl-CoA + H2O in the cytosol. 3-Hydroxypropionyl-CoA hydro-lyase (EC 4.2.1.116, 4.2.1.17), encoded by dex:HWD60_13890.
- Acrylyl-CoA + FADH2 -> FAD + Propionyl-CoA in the cytosol. Propanoyl-Coa:(Acceptor) 2,3-Oxidoreductase (EC 1.3.99.3), encoded by sphz:E3D81_05400.
- L-Aspartate + H+ -> beta-Alanine + CO2 in the cytosol. L-Aspartate 1-Carboxy-Lyase (Beta-Alanine-Forming) (EC 4.1.1.11, 4.1.1.15), encoded by nme:NMB1282.
- beta-Alanine + Pantoate + ATP -> PAN + PPi + AMP + 2 H+ in the cytosol. Pantoate:Beta-Alanine Ligase (Amp-Forming) (EC 6.3.2.1), encoded by ncz:NCTC10294_00923.